Glyoxylate and dicarboxylate metabolism in Streptococcus agalactiae
Subsystem of 1311.625 (emmamglass/ProbioticsAndWomensHealth), a genome-scale metabolic model of Streptococcus agalactiae. It holds 5 reactions and 11 genes.
The model file names no subsystems; reactions are grouped by the subsystem or pathway that their identifiers have in BiGG, VMH, KEGG or MetaCyc, so a group may be only a fragment of its pathway.
Identifiers like sag:SAG0700 are KEGG genes, often of other species, which seem to stand in for this genome's matching genes.

- 4-Hydroxy-2-oxoglutarate <=> Glyoxalate + Pyruvate in the cytosol. 2-Keto-4-Hydroxyglutaric Aldolase (EC 4.1.3.16, 4.1.3.42), encoded by sag:SAG0700 or sagt:GBSCOH1_1700.
- NAD + Glycolate <=> NADH + Glyoxalate + H+ in the cytosol. Glycolate dehydrogenase (NAD) (EC 1.1.1.26, 1.1.1.29, 1.1.99.14), encoded by sags:SaSA20_1514.
- 2-Phosphoglycolate + H2O => Glycolate + Phosphate in the cytosol. Phosphoglycolate Phosphatase, Glyoxysomal (EC 3.1.3.18), encoded by sag:SAG0704 or rain:Rai3103_14500 or nik:F5I99_09410.
- NAD + Glycine + Tetrahydrofolate <=> NADH + CO2 + NH3 + 5-10-Methylenetetrahydrofolate in the cytosol. Aminomethyltransferase (EC 1.4.4.2, 1.8.1.4, 2.1.2.10), encoded by led:BBK82_43710 or ckn:Calkro_1927 or sak:SAK_1148 or sag:SAG0881.
- 2 H2O2 => 2 H2O + O2 in the cytosol. CAT (EC 1.11.1.21, 1.11.1.6), encoded by rsa:RSal33209_0845.

Genes: sag:SAG0700, sagt:GBSCOH1_1700, sag:SAG0704, rain:Rai3103_14500, nik:F5I99_09410, led:BBK82_43710, ckn:Calkro_1927, sak:SAK_1148, sag:SAG0881, rsa:RSal33209_0845, sags:SaSA20_1514